Secondary bile acid biosynthesis - Bifidobacterium longum NCC2705
KEGG pathway blo00121
Organism: Bifidobacterium longum NCC2705 (Prokaryotes > Bacteria > Actinomycetota > Bifidobacterium)
Genes are placed on KEGG's reference pathway by orthology. The organism may not use every step.
Class: Metabolism > Lipid metabolism

The secondary bile acids are derived from the primary bile acids by the enzymatic action of intestinal bacteria through the process of deconjugation and dehydroxylation. The secondary bile acids in humans include deoxycholic acid and lithocholic acid, formed from the 7alpha-dehydroxylation of cholic acid and chenodeoxycholic acid, respectively.

## Genes
  BL0796: choloylglycine hydrolase [K01442; EC 3.5.1.24]
